# Ubiquinone and other terpenoid-quinone biosynthesis - Chlamydia trachomatis F/SW4
KEGG pathway cfs00130
Organism: Chlamydia trachomatis F/SW4 (Prokaryotes > Bacteria > Chlamydiota > Chlamydia)
Derived from the reference map by orthology, which does not show that the pathway is active here.
Class: Metabolism > Metabolism of cofactors and vitamins

Ubiquinone (UQ), also called coenzyme Q, and plastoquinone (PQ) are electron carriers in oxidative phosphorylation and photosynthesis, respectively. The quinoid nucleus of ubiquinone is derived from the shikimate pathway; 4-hydroxybenzoate is directly formed from chorismate in bacteria, while it can be formed from either chorismate or tyrosine in yeast. The following biosynthesis of terpenoid moiety involves reactions of prenylation, decarboxylation, and three hydroxylations alternating with three methylations. The order of these reactions are somewhat different between bacteria and yeast. Phylloquinone (vitamin K1), menaquinone (vitamin K2), and tocopherol (vitamin E) are fat-soluble vitamins. Phylloquinone is a compound present in all photosynthetic plants serving as a cofactor for photosystem I-mediated electron transport. Menaquinone is an obligatory component of the electron-transfer pathway in bacteria.

## Reactions
4-Hydroxybenzoate + all-trans-Polyprenyl diphosphate => 4-Hydroxy-3-polyprenylbenzoate. all-trans-Polyprenyl diphosphate + 4-Hydroxybenzoate <=> 4-Hydroxy-3-polyprenylbenzoate + Diphosphate (R05000, EC 2.5.1.39). Catalysed by 4-hydroxybenzoate polyprenyltransferase: ubiA (FSW4_2201).
2-Methoxy-6-all-trans-polyprenyl-1,4-benzoquinol => 5-Methoxy-2-methyl-3-(all-trans-polyprenyl)benzene-1,4-diol. S-Adenosyl-L-methionine + 2-Methoxy-6-all-trans-polyprenyl-1,4-benzoquinol <=> S-Adenosyl-L-homocysteine + 5-Methoxy-2-methyl-3-(all-trans-polyprenyl)benzene-1,4-diol (R09737, EC 2.1.1.201). Catalysed by demethylmenaquinone methyltransferase / 2-methoxy-6-polyprenyl-1,4-benzoquinol methylase: ubiE (FSW4_4361).
Demethylmenaquinol => Menaquinol. Demethylmenaquinol + S-Adenosyl-L-methionine <=> Menaquinol + S-Adenosyl-L-homocysteine (R09736, EC 2.1.1.163). Catalysed by demethylmenaquinone methyltransferase / 2-methoxy-6-polyprenyl-1,4-benzoquinol methylase: ubiE.
4-Hydroxy-3-polyprenylbenzoate => 2-Polyprenylphenol. 2-Polyprenylphenol + CO2 <=> 4-Hydroxy-3-polyprenylbenzoate (R04985, EC 4.1.1.98). Catalysed by flavin prenyltransferase: FSW4_2211.
3-[(1-Carboxyvinyl)oxy]benzoate => 6-Amino-6-deoxyfutalosine. S-Adenosyl-L-methionine + 3-[(1-Carboxyvinyl)oxy]benzoate + H2O <=> 6-Amino-6-deoxyfutalosine + L-Methionine + HCO3- (R10667, EC 2.5.1.120). Catalysed by aminodeoxyfutalosine synthase: FSW4_4341.
Dehypoxanthine futalosine => Cyclic dehypoxanthine futalosine. Dehypoxanthine futalosine + S-Adenosyl-L-methionine <=> Cyclic dehypoxanthine futalosine + 5'-Deoxyadenosine + L-Methionine (R08588, EC 1.21.98.1). Catalysed by cyclic dehypoxanthinyl futalosine synthase: FSW4_7791.
2-Polyprenyl-6-methoxy-1,4-benzoquinone + S-Adenosyl-L-methionine <=> 2-Polyprenyl-3-methyl-6-methoxy-1,4-benzoquinone + S-Adenosyl-L-homocysteine (R08774). Catalysed by demethylmenaquinone methyltransferase / 2-methoxy-6-polyprenyl-1,4-benzoquinol methylase: ubiE.
